2775506928_genes (wtscott31/megasphaera-mjr8396c-gem): norspermidine biosynthesis
Organism: an organism or community that the file does not name
3 reactions and 3 genes.

1. ATP:L-aspartate 4-phosphotransferase, EC 2.7.2.4
   ATP + L-Aspartate ⇌ ADP + 4-Phospho-L-aspartate  (cytosol)
   Genes: 2776381685

2. L-Aspartate-4-semialdehyde:NADP+ oxidoreductase (phosphorylating), EC 1.2.1.11
   Phosphate + NADP + L-Aspartate4-semialdehyde ⇌ H+ + NADPH + 4-Phospho-L-aspartate  (cytosol)
   Genes: 2776382501

3. L-2,4-diaminobutyrate:2-oxoglutarate 4-aminotransferase, EC 2.6.1.76
   L-Glutamate + L-Aspartate4-semialdehyde ⇌ 2-Oxoglutarate + L-2,4-Diaminobutyrate  (cytosol)
   Genes: 2776381876

Genes: 2776381685, 2776382501, 2776381876